Folate metabolism in Escherichia coli KTE65
Subsystem of AGORA2 Escherichia coli KTE65, a genome-scale metabolic model of Escherichia coli KTE65, version 2.01. It holds 29 reactions and 32 genes.

1. 4-amino-4-deoxychorismate synthase, EC 2.6.1.85
   chorismate + L-glutamine → 4-amino-4-deoxychorismate + L-glutamate  (cytosol)
   Genes: 1182672.3.1795_22.peg or 1182672.3.3618_21.peg

2. 4-aminobenzoate synthase, EC 4.1.3.38
   4-amino-4-deoxychorismate → 4-Aminobenzoate + H+ + Pyruvate  (cytosol)
   Genes: 1182672.3.920.peg

3. dihydropteroate synthase, EC 2.5.1.15
   2-Amino-4-hydroxy-6-hydroxymethyl-7,8-dihydropteridine + 4-Aminobenzoate → Dihydropteroate + H2O  (cytosol)
   Genes: (A1U3_RS07880 or WP_000764750.1) or WP_000445244.1

4. dihydrofolate synthase, EC 6.3.2.12
   ATP + Dihydropteroate + L-glutamate → ADP + 7,8-Dihydrofolate + H+ + phosphate  (cytosol)
   Genes: 1182672.3.2398_11_19.peg

5. dihydrofolate reductase, EC 1.5.1.3
   7,8-Dihydrofolate + NADP+ ⇌ Folate + NADPH  (cytosol)
   Genes: A1U3_RS16585 or (A1U3_RS00770 or WP_000624375.1)

6. Dihydrofolate Reductase, EC 1.5.1.3
   7,8-Dihydrofolate + H+ + NADPH ⇌ NADP+ + 5,6,7,8-Tetrahydrofolate  (cytosol)
   Genes: 1182672.3.4943_12.peg

7. 5-Formyltetrahydrofolate:L-glutamate N-formiminotransferase
   5-formyltetrahydrofolate(2-) + L-glutamate ⇌ H+ + N-Formyl-L-glutamate + 5,6,7,8-Tetrahydrofolate  (cytosol)
   Genes: A1U3_RS07370 or WP_000004421.1

8. TetrahydrofolateL-glutamate gamma-ligase (ADP-forming), EC 6.3.2.17
   ATP + L-glutamate + 5,6,7,8-Tetrahydrofolate → ADP + H+ + phosphate + Tetrahydrofolyl-[Glu](2)  (cytosol)
   Genes: 1182672.3.2398_11_19.peg

9. Glutamate formiminotransferase (EC 2.1.2.5) @ Glutamate formyltransferase
   5-Formiminotetrahydrofolate + L-glutamate ⇌ N-Formimidoyl-L-glutamate + H+ + 5,6,7,8-Tetrahydrofolate  (cytosol)
   Genes: A1U3_RS07370 or WP_000004421.1

10. Glycine Cleavage System, EC 2.1.2.10
   Glycine + NAD+ + 5,6,7,8-Tetrahydrofolate → CO2 + 5,10-Methylenetetrahydrofolate + NADH + Ammonium  (cytosol)
   Genes: A1U3_RS11780 or WP_001028626.1

11. methylenetetrahydrofolate reductase NADPH2, EC 1.5.1.20
   5-Methyltetrahydrofolate + NADP+ ⇌ 2 H+ + 5,10-Methylenetetrahydrofolate + NADPH  (cytosol)
   Genes: WP_000007515.1 or A1U3_RS03915

12. Methylenetetrahydrofolate Dehydrogenase (NADP), EC 1.5.1.5
   5,10-Methylenetetrahydrofolate + NADP+ ⇌ 5,10-Methenyltetrahydrofolate + NADPH  (cytosol)
   Genes: A1U3_RS22470 and A1U3_RS22470

13. aminomethyltransferase
   5-formyltetrahydrofolate(2-) + H+ ⇌ H2O + 5,10-Methenyltetrahydrofolate  (cytosol)
   Genes: WP_001028626.1 or A1U3_RS11780

14. Methenyltetrahydrofolate Cyclohydrolase, EC 3.5.4.9
   H2O + 5,10-Methenyltetrahydrofolate ⇌ 10-Formyltetrahydrofolate + H+  (cytosol)
   Genes: A1U3_RS22470 and A1U3_RS22470

15. Folylpolyglutamate Synthetase (10Fthf), EC 6.3.2.17
   10-Formyltetrahydrofolate + ATP + 4 L-glutamate → 10-formyltetrahydrofolate-[Glu](5) + ADP + 3 H2O + H+ + phosphate  (cytosol)
   Genes: A1U3_RS12765 and A1U3_RS12765

16. formyltetrahydrofolate deformylase, EC 3.5.1.10
   10-Formyltetrahydrofolate + H2O → Formate + H+ + 5,6,7,8-Tetrahydrofolate  (cytosol)
   Genes: WP_000555849.1 or A1U3_RS18710

17. rxn03005
   N2-Formyl-N1-(5-phospho-D-ribosyl)glycinamide + 2 H+ + 5,6,7,8-Tetrahydrofolate ⇌ N1-(5-Phospho-D-ribosyl)glycinamide + H2O + 5,10-Methenyltetrahydrofolate  (cytosol)
   Genes: A1U3_RS11780 or WP_001028626.1

18. dihydropteroate synthase, EC 2.5.1.15
   2-Amino-4-hydroxy-6-hydroxymethyl-7,8-dihydropteridine diphosphate + 4-Aminobenzoate → Dihydropteroate + Diphosphate  (cytosol)
   Genes: 1182672.3.3439.peg

19. alkaline phosphatase (Dihydroneopterin), EC 3.1.3.1
   7,8-dihydroneopterin 3-triphosphate(4-) + 3 H2O → Dihydroneopterin + 2 H+ + 3 phosphate  (cytosol)
   Genes: A1U3_RS23190 or WP_000814404.1

20. dihydroneopterin aldolase, EC 4.1.2.25
   Dihydroneopterin → 2-Amino-4-hydroxy-6-hydroxymethyl-7,8-dihydropteridine + glycolaldehyde  (cytosol)
   Genes: 1182672.3.3331_7.peg

21. 2-amino-4-hydroxy-6-hydroxymethyldihydropteridine diphosphokinase, EC 2.7.6.3
   2-Amino-4-hydroxy-6-hydroxymethyl-7,8-dihydropteridine + ATP → 2-Amino-4-hydroxy-6-hydroxymethyl-7,8-dihydropteridine diphosphate + AMP + H+  (cytosol)
   Genes: 1182672.3.5046.peg

22. Meso-diaminopimelate D-dehydrogenase, EC 1.4.1.16
   meso-2,6-Diaminoheptanedioate + H2O + NADP+ ⇌ H+ + L-2-Amino-6-oxopimelate + NADPH + Ammonium  (cytosol)
   Genes: 1182672.3.3011.peg

23. Dihydroneopterin triphosphate pyrophosphatase, EC 3.6.1.-
   7,8-dihydroneopterin 3-triphosphate(4-) + H2O → Dihydroneopterin monophosphate + H+ + Diphosphate  (cytosol)

24. Dihydroneopterin monophosphate dephosphorylase, EC 3.6.1.-
   Dihydroneopterin monophosphate + H2O → Dihydroneopterin + phosphate  (cytosol)

25. 5-Formethyltetrahydrofolate Cyclo-Ligase, EC 6.3.3.2
   5-formyltetrahydrofolate(2-) + ATP → ADP + 5,10-Methenyltetrahydrofolate + phosphate  (cytosol)
   Genes: A1U3_RS09585 or WP_000192752.1

26. GTP 7, 8-8, 9-Dihydrolase, EC 3.5.4.16
   GTP + H2O → Formamidopyrimidine nucleoside triphosphate  (cytosol)
   Genes: A1U3_RS13550 or (A1U3_RS05315 or WP_001065732.1)

27. Formamidopyrimidine Nucleoside Triphosphate 7, 8-8, 9-Dihydrolase, EC 3.5.4.16
   Formamidopyrimidine nucleoside triphosphate + H2O → 2,5-Diaminopyrimidine nucleoside triphosphate + Formate + H+  (cytosol)
   Genes: A1U3_RS13550 or (A1U3_RS05315 or WP_001065732.1)

28. GTP 7, 8-8, 9-Dihydrolase, EC 3.5.4.16
   2,5-Diaminopyrimidine nucleoside triphosphate → 2,5-Diamino-6-(5-triphosphoryl-3,4-trihydroxy-2-oxopentyl)- amino-4-oxopyrimidine  (cytosol)
   Genes: A1U3_RS13550 or (A1U3_RS05315 or WP_001065732.1)

29. 2-Amino-4-Hydroxy-6- (Erythro-1, 2, 3-Trihydroxypropyl) Dihydropteridine Triphosphate 7, 8-8, 9-Dihydrolase, EC 3.5.4.16
   7,8-dihydroneopterin 3-triphosphate(4-) + H2O → 2,5-Diamino-6-(5-triphosphoryl-3,4-trihydroxy-2-oxopentyl)- amino-4-oxopyrimidine  (cytosol)
   Genes: A1U3_RS13550 or (A1U3_RS05315 or WP_001065732.1)